Streptococcus infantarius subsp. infantarius ATCC BAA-102 (cgj-tang/MAMBO_MCMC_run): Methionine and cysteine metabolism
Organism: Streptococcus infantarius subsp. infantarius
8 reactions and 11 genes.
The model file names no subsystems; reactions are grouped by the subsystem or pathway that their identifiers have in BiGG, VMH, KEGG or MetaCyc, so a group may be only a fragment of its pathway.

- 5 Methyltetrahydropteroyltri L glutamate + S-Adenosyl-L-homocysteine + H+ <-> S-Adenosyl-L-methionine + Tetrahydropteroyltri L glutamate in the cytosol. Methyltransferase (EC 2.1.1.-), encoded by 0000000.0.peg.1241 or 0000000.0.peg.268.
- S-Adenosyl-L-homocysteine + H2O <-> Adenine + S-Ribosyl-L-homocysteine in the cytosol. S-adenosylhomocysteine nucleosidase reversible (EC 3.2.2.9), encoded by 0000000.0.peg.1642.
- L-Methionine Sulfoxide + Reduced thioredoxin <-> H2O + L-methionine + Oxidized thioredoxin in the cytosol. L-methionine-S-oxide reductase, reversible (EC 1.8.4.13, 1.8.4.14), encoded by 0000000.0.peg.1632.
- O-Acetyl-L-serine + Reduced thioredoxin + thiosulfate(2-) <-> acetate + L-cysteine + H+ + Sulfite + Oxidized thioredoxin in the cytosol. cysteine synthase (Thiosulfate) (EC 2.5.1.47), encoded by 471872.6.peg.219.
- L-cysteine + O-Succinyl-L-homoserine <-> L-cystathionine + H+ + Succinate in the cytosol. O-succinylhomoserine lyase reversible (EC 4.2.99.9), encoded by 471872.6.peg.1679.
- 5 Methyltetrahydropteroyltri L glutamate + L-homocysteine -> L-methionine + Tetrahydropteroyltri L glutamate in the cytosol. 5 methyltetrahydropteroyltriglutamate homocysteine S methyltransferase (EC 2.1.1.14), encoded by 471872.6.peg.268.
- Acetyl-CoA + L-serine -> O-Acetyl-L-serine + CoA in the cytosol. Serine acetyltransferase (EC 2.3.1.30), encoded by 471872.6.peg.378 or 471872.6.peg.72.
- L-serine -> Ammonium + pyruvate in the cytosol. L-serine ammonia-lyase Glycine, serine and threonine metabolism EC:4.3.1.17, encoded by 0000000.0.peg.476 and 0000000.0.peg.477.